One subsystem of SRR9275515.asm1 (Gibbons-Lab/2021_microbiome_course_data), a genome-scale metabolic model of an organism or community that the file does not name: 5 reactions and 3 genes.
The model file names no subsystems; reactions are grouped by the subsystem or pathway that their identifiers have in BiGG, VMH, KEGG or MetaCyc, so a group may be only a fragment of its pathway.

reaction | equation | compartment | EC | gene rule | PMID
Thiamin phosphatase | H2O + Thiamin monophosphate => Phosphate + Thiamin | cytosol | 3.1.3.2 | - | -
Thiamine diphosphokinase | ATP + Thiamin => AMP + H+ + Thiamine diphosphate | cytosol | 2.7.6.2 | k141_27_138 | -
Thiaminase | H2O + Thiamin => 4-Amino-5-hydroxymethyl-2-methylpyrimidine + 4-Methyl-5-(2-hydroxyethyl)-thiazole + H+ | cytosol | 3.5.99.2 | k141_21_44 | -
Thiazole synthesis from xylulose | L-Cysteine + 1-deoxy-D-xylulose + Oxidized ferredoxin + L-Tyrosine => 4-Hydroxy-benzyl alcohol + 4-Methyl-5-(2-hydroxyethyl)-thiazole + CO2 + Reduced ferredoxin + H2O + 2 H+ + Ammonium + Pyruvate | cytosol | - | k141_24_101 | -
4 amino 5 hydroxymethyl 2 methylpyrimidine synthetase | 5-amino-1-(5-phospho-D-ribosyl)imidazole + 2 H+ => 4-Amino-5-hydroxymethyl-2-methylpyrimidine + Glycolaldehyde + Phosphate | cytosol | - | - | -

Genes: k141_24_101, k141_27_138, k141_21_44

Subsystem: Thiamine metabolism